GintestinalisAssemblageBGS_B (maureencarey/paradigm): Valine, leucine and isoleucine degradation
Organism: an organism or community that the file does not name
3 reactions and 1 gene.
The model file names no subsystems; reactions are grouped by the subsystem or pathway that their identifiers have in BiGG, VMH, KEGG or MetaCyc, so a group may be only a fragment of its pathway.

- 4-Methyl-2-oxopentanoate + CoA + NAD+ → CO2 + Isovaleryl-CoA + NADH in the cytoplasm. 2-oxoisovalerate dehydrogenase (acylating; 4-methyl-2-oxopentaoate) (EC 1.2.1.25), encoded by GSB_33769-t26_1-p1.
- 3-Methyl-2-oxobutanoate + CoA + NAD+ → CO2 + Isobutyryl-CoA + NADH in the cytoplasm. 2-oxoisovalerate dehydrogenase (acylating; 3-methyl-2-oxobutanoate) (EC 1.2.1.25), encoded by GSB_33769-t26_1-p1.
- (S)-3-Methyl-2-oxopentanoate + CoA + NAD+ → 2-Methylbutanoyl-CoA + CO2 + NADH in the cytoplasm. 2-oxoisovalerate dehydrogenase (acylating; 3-methyl-2-oxopentanoate) (EC 1.2.1.25), encoded by GSB_33769-t26_1-p1.